Phenylalanine metabolism in Cutibacterium acnes subsp. defendens ATCC 11828
Subsystem of 1091045.3 (emmamglass/PATHGENN), a genome-scale metabolic model of Cutibacterium acnes subsp. defendens ATCC 11828. It holds 10 reactions and 18 genes.
The model file names no subsystems; reactions are grouped by the subsystem or pathway that their identifiers have in BiGG, VMH, KEGG or MetaCyc, so a group may be only a fragment of its pathway.
Identifiers like vei:Veis_0353 are KEGG genes, often of other species, which seem to stand in for this genome's matching genes.

reaction | equation | compartment | EC | gene rule | PMID
rxn32389_c: 2-phenylacetamide amidohydrolase | 2-Phenylacetamide + H2O + H+ <-> PACT + NH3 | cytosol | 3.5.1.4 | vei:Veis_0353 or pad:TIIST44_03045 or bsed:DN745_04490 or lagg:B0E33_10030 | -
rxn30045_c: Phenylacetate-Coa Ligase | ATP + CoA + PACT -> Phenylacetyl-CoA + PPi + AMP + 2 H+ | cytosol | 6.2.1.30 | dwd:DSCW_47150 or dalk:DSCA_28400 | -
rxn16679_c: Phenylacetyl-Coa:Oxygen Oxidoreductase (1,2-Epoxidizing) | NADPH + O2 + H+ + Phenylacetyl-CoA -> 2-(1,2-Epoxy-1,2-dihydrophenyl)acetyl-CoA + H2O + NADP | cytosol | 1.14.13.149 | far:ABE41_003835 | -
rxn38254_c: Phenylalanine Transaminase | Phenylpyruvate + L-Glutamate <-> L-Phenylalanine + 2-Oxoglutarate | cytosol | 2.6.1.1, 2.6.1.5, 2.6.1.57 | pac:PPA1153 or cacn:RN83_00590 or pac:PPA0034 | -
rxn19157_c: Aminephen-Rxn.P | Phenethylamine + H2O + O2 -> alpha-Tolualdehyde + NH3 + H2O2 | cytosol | 1.4.3.21, 1.4.3.4, 1.4.3.6 | pad:TIIST44_05945 | -
rxn04598_c: trans-Cinnamate,NADH:oxygen oxidoreductase (2,3-hydroxylating) | (E)-Cinnamate + NADH + O2 + H+ -> cis-3-(3-Carboxyethenyl)-3,5-cyclohexadiene-1,2-diol + NAD | cytosol | 1.14.12.19 | pac:PPA1547 or pav:TIA2EST22_00700 | -
rxn33688_c: Caffeoyl-CoA O-methyltransferase | Caffeoyl-CoA + S-Adenosyl-L-methionine <-> Feruloyl-CoA + S-Adenosyl-homocysteine + H+ | cytosol | 2.1.1.104 | hyg:AUC43_09705 | -
rxn37816_c: 2,3-Dehydroadipyl-Coa Hydratase | (3S)-3-Hydroxyadipyl-CoA <-> 5-Carboxy-2-pentenoyl-CoA + H2O | cytosol | 4.2.1.17 | pad:TIIST44_02280 or dex:HWD60_13890 | -
rxn01610_c: Phenylpropanoate:NAD+ delta2-oxidoreductase | NADH + H+ + (E)-Cinnamate <-> Phenylpropanoate + NAD | cytosol | 1.3.1.31 | pak:HMPREF0675_4609 or pad:TIIST44_00710 | -
rxn04597_c: 3-phenylpropanoate,NADH:oxygen oxidoreductase (2,3-hydroxylating) | Phenylpropanoate + NADH + O2 + H+ -> cis-3-(3-carboxyethyl)-3,5-cyclohexadiene-1,2-diol + NAD | cytosol | 1.14.12.19 | pac:PPA1547 or pav:TIA2EST22_00700 | -